AGORA2 Escherichia coli P0305260 4: Inositol phosphate metabolism
Organism: Escherichia coli P0305260 4
3 reactions and 1 gene.

1. Myo-Inositol 1-Phosphatase, EC 3.1.3.25
   H2O + 1D-myo-inositol 1-phosphate(2-) -> myo-inositol + phosphate  (cytosol)
   Genes: ECP03052604_RS13350

2. Myo-Inositol 3-Phosphatase, EC 3.1.3.25
   H2O + 1D-myo-inositol 3-phosphate(2-) -> myo-inositol + phosphate  (cytosol)
   Genes: ECP03052604_RS13350

3. Myo-Inositol 4-Phosphatase, EC 3.1.3.25
   H2O + 1D-myo-inositol 4-phosphate(2-) -> myo-inositol + phosphate  (cytosol)
   Genes: ECP03052604_RS13350